Lactobacillus crispatus strain DISK12 (Tjmoutinho/Lactobacillus): Fatty acid elongation
Organism: Lactobacillus crispatus
6 reactions and 1 gene.
The model file names no subsystems; reactions are grouped by the subsystem or pathway that their identifiers have in BiGG, VMH, KEGG or MetaCyc, so a group may be only a fragment of its pathway.

reaction | equation | compartment | EC | gene rule | PMID
rxn03248_c: Hexanoyl-CoA:acetyl-CoA C-acyltransferase | Acetyl-CoA + Hexanoyl-CoA <-> CoA + 3-Oxooctanoyl-CoA | cytosol | 2.3.1.16 | 47770_._138_._peg_._330 | -
rxn02680_c: Octanoyl-CoA:acetyl-CoA C-acyltransferase | Acetyl-CoA + Octanoyl-CoA <-> CoA + 3-Oxodecanoyl-CoA | cytosol | 2.3.1.16 | 47770_._138_._peg_._330 | -
rxn02804_c: myristoyl-CoA:acetylCoA C-myristoyltransferase | Acetyl-CoA + Myristoyl-CoA <-> CoA + 3-Oxopalmitoyl-CoA | cytosol | 2.3.1.155, 2.3.1.16 | 47770_._138_._peg_._330 | -
rxn03243_c: Decanoyl-CoA:acetyl-CoA C-acyltransferase | Acetyl-CoA + Decanoyl-CoA <-> CoA + 3-Oxododecanoyl-CoA | cytosol | 2.3.1.16 | 47770_._138_._peg_._330 | -
rxn00874_c: butanoyl-CoA:acetyl-CoA C-butanoyltransferase | Acetyl-CoA + Butyryl-CoA <-> CoA + 3-Oxohexanoyl-CoA | cytosol | 2.3.1.16, 2.3.1.9 | 47770_._138_._peg_._330 or 47770_._138_._peg_._330 | -
rxn06510_c: Lauroyl-CoA:acetyl-CoA C-acyltransferase | Acetyl-CoA + Lauroyl-CoA <-> CoA + 3-Oxotetradecanoyl-CoA | cytosol | 2.3.1.16 | 47770_._138_._peg_._330 | -